1234380.3 (emmamglass/PATHGENN): Fatty acid biosynthesis
Organism: Cutibacterium acnes C1
33 reactions and 11 genes.
The model file names no subsystems; reactions are grouped by the subsystem or pathway that their identifiers have in BiGG, VMH, KEGG or MetaCyc, so a group may be only a fragment of its pathway.
Identifiers like pac:PPA1724 are KEGG genes, often of other species, which seem to stand in for this genome's matching genes.

reaction | equation | compartment | EC | gene rule | PMID
rxn37337_c: Acyl-Coenzyme A Ligase | Palmitate + ATP + CoA → Palmitoyl-CoA + PPi + AMP + H+ | cytosol | 6.2.1.3 | pac:PPA1724 or pac:PPA2234 or paw:PAZ_c16910 | -
rxn31257_c: (3R)-3-Hydroxypalmitoyl-[acyl-carrier-protein]:NADP+ oxidoreductase | R-3-hydroxypalmitoyl-acyl-carrierprotein- + NADP + 2 H+ ⇌ 3-oxohexadecanoyl-acp + NADPH | cytosol | 1.1.1.100, 2.3.1.85, 2.3.1.86 | caw:Q783_09600 or pbv:AR543_00465 or rain:Rai3103_16525 or pak:HMPREF0675_4872 | -
rxn31276_c: 3-oxoacyl-[acyl-carrier-protein] synthase | Myristoyl-ACP + Malonyl-acyl-carrierprotein- ⇌ CO2 + 3-oxohexadecanoyl-acp + ACP | cytosol | 2.3.1.179, 2.3.1.180, 2.3.1.41 | pac:PPA0980 | -
rxn30156_c: FabD | H+ + Malonyl-CoA + ACP ⇌ Malonyl-acyl-carrierprotein- + CoA | cytosol | 2.3.1.39, 2.3.1.85, 2.3.1.86 | pacc:PAC1_05185 | -
rxn38482_c: 3-oxo-hexanoyl-[acyl-carrier protein] synthase | Butyryl-ACP + Malonyl-acyl-carrierprotein- ⇌ CO2 + 3-Oxohexanoyl-[acp] + ACP | cytosol | 2.3.1.179, 2.3.1.180, 2.3.1.41 | pac:PPA0980 | -
rxn38484_c: 3-Hydroxyhexanoyl-[Acyl-Carrier Protein] Reductase | D-3-Hydroxyhexanoyl-[acp] + NADP ⇌ 3-Oxohexanoyl-[acp] + NADPH | cytosol | 1.1.1.100, 2.3.1.85, 2.3.1.86 | caw:Q783_09600 or pbv:AR543_00465 or rain:Rai3103_16525 or pak:HMPREF0675_4872 | -
rxn38486_c: 3-oxo-decanoyl-[acyl-carrier protein] synthase | Octanoyl-ACP + Malonyl-acyl-carrierprotein- ⇌ CO2 + 3-oxodecanoyl-acp + ACP | cytosol | 2.3.1.179, 2.3.1.180, 2.3.1.41 | pac:PPA0980 | -
rxn31255_c: (3R)-3-Hydroxydecanoyl-[acyl-carrier-protein]:NADP+ oxidoreductase | (R)-3-Hydroxydecanoyl-[acyl-carrier protein] + NADP ⇌ 3-oxodecanoyl-acp + NADPH + H+ | cytosol | 1.1.1.100, 2.3.1.85, 2.3.1.86 | caw:Q783_09600 or pbv:AR543_00465 or rain:Rai3103_16525 or pak:HMPREF0675_4872 | -
rxn38490_c: Beta-Ketoacyl-Acp Synthetase | Dodecanoyl-ACP + Malonyl-acyl-carrierprotein- ⇌ CO2 + 3-oxotetradecanoyl-acp + ACP | cytosol | 2.3.1.179, 2.3.1.180, 2.3.1.41 | pac:PPA0980 | -
rxn38492_c: 3-Oxo-Meristoyl-[Acyl-Carrier Protein] Reductase | HMA + NADP ⇌ 3-oxotetradecanoyl-acp + NADPH | cytosol | 1.1.1.100, 2.3.1.85, 2.3.1.86 | caw:Q783_09600 or pbv:AR543_00465 or rain:Rai3103_16525 or pak:HMPREF0675_4872 | -
rxn38485_c: 3-oxo-octanoyl-[acyl-carrier protein] synthase | H+ + Hexanoyl-ACP + Malonyl-acyl-carrierprotein- ⇌ CO2 + 3-oxooctanoyl-acp + ACP | cytosol | 2.3.1.179, 2.3.1.180, 2.3.1.41 | pac:PPA0980 | -
rxn31256_c: (3R)-3-Hydroxyoctanoyl-[acyl-carrier-protein]:NADP+ oxidoreductase | (R)-3-Hydroxyoctanoyl-[acyl-carrier protein] + NADP ⇌ 3-oxooctanoyl-acp + NADPH + H+ | cytosol | 1.1.1.100, 2.3.1.85, 2.3.1.86 | caw:Q783_09600 or pbv:AR543_00465 or rain:Rai3103_16525 or pak:HMPREF0675_4872 | -
rxn37965_c: Acetoacetyl-[Acyl-Carrier Protein] Synthase | Acetyl-ACP + Malonyl-acyl-carrierprotein- ⇌ CO2 + Acetoacetyl-ACP + ACP | cytosol | 2.3.1.179, 2.3.1.180, 2.3.1.41 | pac:PPA0980 | -
rxn31254_c: (3R)-3-Hydroxybutanoyl-[acyl-carrier protein]:NADP+ oxidoreductase | (R)-3-Hydroxybutanoyl-[acyl-carrier protein] + NADP ⇌ Acetoacetyl-ACP + NADPH | cytosol | 1.1.1.100, 2.3.1.85, 2.3.1.86 | caw:Q783_09600 or pbv:AR543_00465 or rain:Rai3103_16525 or pak:HMPREF0675_4872 | -
rxn38487_c: 3-oxo-dodecanoyl-[acyl-carrier protein] synthase | Decanoyl-ACP + Malonyl-acyl-carrierprotein- ⇌ CO2 + 3-oxododecanoyl-acp + ACP | cytosol | 2.3.1.179, 2.3.1.180, 2.3.1.41 | pac:PPA0980 | -
rxn38489_c: 3-Oxo-Dodecanoyl-[Acyl-Carrier Protein] Reductase | D-3-Hydroxydodecanoyl-[acp] + NADP ⇌ 3-oxododecanoyl-acp + NADPH | cytosol | 1.1.1.100, 2.3.1.85, 2.3.1.86 | caw:Q783_09600 or pbv:AR543_00465 or rain:Rai3103_16525 or pak:HMPREF0675_4872 | -
rxn30096_c: 3-Oxoacyl-[Acyl-Carrier-Protein] Synthase Homolog | H+ + hexadecanoyl-acp + Malonyl-acyl-carrierprotein- ⇌ 3-Oxostearoyl-[acp] + CO2 + ACP | cytosol | 2.3.1.-, 2.3.1.179, 2.3.1.41 | pac:PPA0980 | -
rxn05349_c: acetyl-CoA:[acyl-carrier-protein] S-acetyltransferase | Acetyl-CoA + ACP → CoA + Acetyl-ACP | cytosol | 2.3.1.179, 2.3.1.180, 2.3.1.38 | - | -
rxn31275_c: C-acyltransferase(decarboxylating, oxoacyl- and enoyl-reducing) | Myristoyl-ACP + NAD ⇌ (2E)-Tetradecenoyl-[acp] + NADH + 2 H+ | cytosol | 1.3.1.9, 2.3.1.86 | aab:A4R43_12615 | -
rxn30116_c: C-acyltransferase(decarboxylating, oxoacyl- and enoyl-reducing and | NADP + Myristoyl-ACP ⇌ NADPH + 2 H+ + (2E)-Tetradecenoyl-[acp] | cytosol | 1.3.1.10, 2.3.1.85 | aab:A4R43_12615 | -
rxn38011_c: ACCOACr | ATP + Acetyl-CoA + H2CO3 → ADP + Phosphate + H+ + Malonyl-CoA | cytosol | 6.4.1.2 | pacc:PAC1_08845 | -
rxn31887_c: Hexadecanoyl-[Acyl-Carrier Protein:Malonyl-Coa | (2E)-Hexadecenoyl-[acp] + NADPH + H+ ⇌ hexadecanoyl-acp + NADP | cytosol | 1.3.1.10, 2.3.1.85 | aab:A4R43_12615 | -
rxn31277_c: 2enoyl-acp reductase (c16:0) | NAD + hexadecanoyl-acp ⇌ NADH + H+ + (2E)-Hexadecenoyl-[acp] | cytosol | 1.3.1.9, 2.3.1.86 | aab:A4R43_12615 | -
rxn34718_c: Enoyl-[Acyl-Carrier-Protein] Reductase (Nadph) (N-C8:0) | (2E)-Octenoyl-[acp] + NADPH + H+ ⇌ Octanoyl-ACP + NADP | cytosol | 1.3.1.10, 1.3.1.39, 2.3.1.85 | aab:A4R43_12615 | -
rxn25746_c: Trans Oct-2-Enoyl-[Acp] Reductase | NAD + Octanoyl-ACP ⇌ NADH + H+ + (2E)-Octenoyl-[acp] | cytosol | 1.3.1.9, 2.3.1.86 | aab:A4R43_12615 | -
rxn31253_c: 2enoyl-acp reductase (c4:0) | Butyryl-ACP + NAD ⇌ But-2-enoyl-[acyl-carrier protein] + NADH + 2 H+ | cytosol | 1.3.1.9, 2.3.1.86 | aab:A4R43_12615 | -
rxn34716_c: Enoyl-[Acyl-Carrier-Protein] Reductase (Nadph) (N-C4:0) | NADPH + 2 H+ + But-2-enoyl-[acyl-carrier protein] ⇌ NADP + Butyryl-ACP | cytosol | 1.3.1.10 | aab:A4R43_12615 | -
rxn25749_c: Trans Dodec-2-Enoyl-[Acp] Reductase | Dodecanoyl-ACP + NAD ⇌ (2E)-Dodecenoyl-[acp] + NADH + 2 H+ | cytosol | 1.3.1.9, 2.3.1.86 | aab:A4R43_12615 | -
rxn34710_c: Enoyl-[Acyl-Carrier-Protein] Reductase (Nadph) (N-C12:0) | NADPH + 2 H+ + (2E)-Dodecenoyl-[acp] ⇌ NADP + Dodecanoyl-ACP | cytosol | 1.3.1.10, 1.3.1.39, 2.3.1.85 | aab:A4R43_12615 | -
rxn31272_c: 2enoyl-acp reductase (c10:0) | Decanoyl-ACP + NAD ⇌ (2E)-Decenoyl-[acp] + NADH + 2 H+ | cytosol | 1.3.1.9, 2.3.1.86 | aab:A4R43_12615 | -
rxn34709_c: Enoyl-[Acyl-Carrier-Protein] Reductase (Nadph) (N-C10:0) | NADPH + 2 H+ + (2E)-Decenoyl-[acp] ⇌ NADP + Decanoyl-ACP | cytosol | 1.3.1.10, 2.3.1.85 | aab:A4R43_12615 | -
rxn34717_c: Enoyl-[Acyl-Carrier-Protein] Reductase (Nadph) (N-C6:0) | (2E)-Hexenoyl-[acp] + NADPH + H+ ⇌ Hexanoyl-ACP + NADP | cytosol | 1.3.1.10, 1.3.1.39, 2.3.1.85 | aab:A4R43_12615 | -
rxn25745_c: Trans Hex-2-Enoyl-[Acp]-Reductase | NAD + Hexanoyl-ACP ⇌ NADH + H+ + (2E)-Hexenoyl-[acp] | cytosol | 1.3.1.9, 2.3.1.86 | aab:A4R43_12615 | -